blankName (saracardoso/Metabolic_Models): Tryptophan metabolism
Organism: Homo sapiens
14 reactions and 19 genes.

1. MAR03164, EC 4.2.1.17
   crotonyl-CoA + H2O => (S)-3-hydroxybutyryl-CoA  (mitochondria)
   Genes: HADHA and EHHADH and ECHS1
   Evidence: PMID 1735445, 8012501, 8188243, 13295248

2. MAR03166, EC 1.1.1.35, 1.1.1.211
   (S)-3-hydroxybutyryl-CoA + NAD+ => acetoacetyl-CoA + H+ + NADH  (mitochondria)
   Genes: HSD17B10 and HADHA and HADH
   Evidence: PMID 10231530, 10329704, 1651711, 1735445, 6773478, 7150615, 8188243, 8687463, 9553139, 8687463, 10231530

3. MAR03885, EC 2.3.1.9
   acetoacetyl-CoA + CoA <=> 2 acetyl-CoA  (mitochondria)
   Genes: ACAT1
   Evidence: PMID 10064897, 10806397, 1121274, 11330060, 15733928, 1679347, 16927236, 17236799, 1735445, 1979337, 3194209, 6131897, 6378901, 7911016, 8241273, 3709573

4. MAR04250
   2-amino-3-carboxymuconate semialdehyde => H+ + H2O + quinolinate  (cytosol) Closed in the default model.

5. MAR08091, EC 4.1.1.28
   3-hydroxy-L-kynurenine + H+ => 3-hydroxykynurenamine + CO2  (cytosol)
   Genes: DDC

6. MAR08092, EC 1.4.3.4
   3-hydroxykynurenamine + O2 => 4,8-dihydroxyquinoline + H+ + H2O2 + NH3  (cytosol)
   Genes: MAOB or MAOA

7. MAR08563, EC 1.2.1.4, 1.2.1.5
   H2O + indole-3-acetaldehyde + NAD+ => 2 H+ + indoleacetate + NADH  (mitochondria)
   Genes: ALDH2 or ALDH1B1 or ALDH7A1

8. MAR08564, EC 2.6.1.7
   AKG + kynurenine => 4-(2-aminophenyl)-2,4-dioxobutanoate + glutamate  (cytosol)
   Genes: AADAT or KYAT3 or KYAT1 Closed in the default model.

9. MAR08565
   4-(2-aminophenyl)-2,4-dioxobutanoate => 4-hydroxy-2-quinolinecarboxylic acid + H2O  (cytosol) Closed in the default model.

10. MAR08566, EC 1.14.14.1
   H+ + melatonin + NADPH + O2 => 6-hydroxymelatonin + H2O + NADP+  (cytosol)
   Genes: CYP1B1 or CYP1A1 or CYP1A2 or CYP2C19 Closed in the default model.

11. RE2426C (MAR03119), EC 3.4.21.59
   H2O + melatonin => 6-hydroxymelatonin + 2 H+  (cytosol)
   Evidence: PMID 12044950 Closed in the default model.

12. RE2439C (MAR03120), EC 2.5.1.18
   4 H+ + 3 melatonin + 4 O2- => 3 formyl-N-acetyl-5-methoxykynurenamine + 2 H2O  (cytosol)
   Evidence: PMID 12044950

13. RE2601C (MAR03168), EC 3.4.15.1
   H2O + melatonin => H+ + melatonin radical  (cytosol)
   Evidence: PMID 12044950 Closed in the default model.

14. RE2746C (MAR03255)
   melatonin radical => cyclic-3-hydroxymelatonin + H+  (cytosol)
   Evidence: PMID 12044950 Closed in the default model.

Genes: HADHA, EHHADH, ECHS1, HSD17B10, HADH, ACAT1, DDC, MAOB, MAOA, ALDH2, ALDH1B1, ALDH7A1, AADAT, KYAT3, KYAT1, CYP1B1, CYP1A1, CYP1A2, CYP2C19